One subsystem of E. coli iJR904 (bioasp/meneco-pp), a genome-scale metabolic model of an organism or community that the file does not name: 10 reactions.
The model file names no subsystems; reactions are grouped by the subsystem or pathway that their identifiers have in BiGG, VMH, KEGG or MetaCyc, so a group may be only a fragment of its pathway.

- Cys Gly C5H10N2O3S + H2O → cys-L + Glycine in the cytosol. Alanyl aminopeptidase (cys-gly) (EC 3.4.11.1, 3.4.11.2, 3.4.11.23), no gene assigned.
- cys-L + H2O → Pyruvate + Hydrogen sulfide + Ammonium in the cytosol. Cysteine Desulfhydrase (EC 4.4.1.1, 4.4.1.28, 4.4.1.8), no gene assigned.
- O-Acetyl-L-serine + Hydrogen sulfide → Acetate + H+ + cys-L in the cytosol. Cysteine synthase (EC 2.5.1.47, 2.5.1.65), no gene assigned.
- cys-D + H2O → Pyruvate + Hydrogen sulfide + Ammonium in the cytosol. D-cysteine desulfhydrase (EC 4.4.1.15), no gene assigned.
- 3-Sulfino-L-alanine + 2 H+ → ala-L + Sulfur dioxide in the cytosol. L-cysteine sulfinic acid desulfurase (EC 4.1.1.12, 4.4.1.1), no gene assigned.
- Hydrogen cyanide + Mercaptopyruvate → Pyruvate + Thiocyanate + H+ in the cytosol. 3-mercaptopyruvate sulfurtransferase (EC 2.8.1.2), no gene assigned.
- 3'-Phosphoadenylyl sulfate + Reduced thioredoxin → Sulfite + 2 H+ + Oxidized thioredoxin + Adenosine 3',5'-bisphosphate in the cytosol. Phosphoadenylyl-sulfate reductase (thioredoxin) (EC 1.8.4.8), no gene assigned.
- H2O + Adenosine 3',5'-bisphosphate → Phosphate + AMP C10H12N5O7P in the cytosol. 3',5'-bisphosphate nucleotidase (EC 3.1.3.7, 3.1.3.97), no gene assigned.
- ATP C10H12N5O13P3 + GTP C10H12N5O14P3 + H2O + Sulfate → Diphosphate + Phosphate + GDP C10H12N5O11P2 + Adenosine 5'-phosphosulfate in the cytosol. Sulfate adenyltransferase (EC 2.7.7.4), no gene assigned.
- Acetyl-CoA + ser-L ⇌ O-Acetyl-L-serine + Coenzyme A in the cytosol. Serine O-acetyltransferase (EC 2.3.1.30), no gene assigned.

Subsystem: Cysteine Metabolism